AGORA2 Blautia nov ERR1022302: Reactions with no subsystem
Organism: Blautia nov ERR1022302
5 reactions and 7 genes.

1. ATP synthase (four protons for one ATP) (ATPS4), EC 3.6.3.14
   ADP [cytosol] + 4 proton [extracellular space] + hydrogenphosphate [cytosol] → ATP [cytosol] + Water [cytosol] + 3 proton [cytosol]
   Genes: unknown gene and ERR1022302.contigs.RAST.CDS.520 and unknown gene and ERR1022302.contigs.RAST.CDS.518 and ERR1022302.contigs.RAST.CDS.514 and ERR1022302.contigs.RAST.CDS.522 and ERR1022302.contigs.RAST.CDS.521 and ERR1022302.contigs.RAST.CDS.519 and unknown gene

2. NADH dehydrogenase (menaquinone-8 & 0 protons) (NADH10), EC 1.6.5.3
   proton + Menaquinone 8 + Nicotinamide adenine dinucleotide - reduced → Menaquinol 8 + Nicotinamide adenine dinucleotide  (cytosol)
   Genes: ERR1022302.contigs.RAST.CDS.819

3. NADH dehydrogenase (ubiquinone-8 ) (NADH5), EC 1.6.5.3
   proton + Nicotinamide adenine dinucleotide - reduced + Ubiquinone-8 → Nicotinamide adenine dinucleotide + Ubiquinol-8  (cytosol)
   Genes: ERR1022302.contigs.RAST.CDS.819

4. NADH dehydrogenase (demethylmenaquinone-8 & 0 protons) (NADH9), EC 1.6.5.3
   2-Demethylmenaquinone 8 + proton + Nicotinamide adenine dinucleotide - reduced → 2-Demethylmenaquinol 8 + Nicotinamide adenine dinucleotide  (cytosol)
   Genes: ERR1022302.contigs.RAST.CDS.819

5. bio1
   0.0030965 10-Formyltetrahydrofolate + 0.0030965 2-Demethylmenaquinone 8 + 0.0030965 5-Methyltetrahydrofolate + 0.0030965 acyl carrier protein + 0.025011 Peptidoglycan polymer (n subunits) + 0.0030965 Adenosylcobalamin + 0.42793 L-alanine + 0.0030965 S-Adenosyl-L-methionine + 0.2467 L-arginine + 0.20083 L-asparagine + 0.20083 L-aspartate + 40.1102 ATP + 0.0030965 calcium(2+) + 0.0030965 Chloride + 0.010648 cardiolipin (tetraoctadecanoyl, n-C18:0) + 0.010648 cardiolipin (14-methyl-hexadecanoyl, anteiso-C17) + 0.010648 cardiolipin (15-methyl-hexadecanoyl, iso-C17) + 0.0030965 Coenzyme A + 0.0030965 Co2+ + 0.084104 CTP + 0.0030965 Cu2+ + 0.076147 L-cysteine + 0.018333 dATP + 0.01371 dCTP + 0.01371 dGTP + DNA replication + 0.018333 dTTP + 0.0030965 Flavin adenine dinucleotide oxidized + 0.0030965 Fe2+ + 0.0030965 Fe3+ + 0.21909 L-glutamine + 0.21909 L-glutamate + 0.50987 Glycine + 0.001806 glycerol teichoic acid (n=45), linked, unsubstituted + 0.001806 glycerol teichoic acid (n=45), linked, D-ala substituted + 0.001806 glycerol teichoic acid (n=45), linked, glucose substituted + 0.0030965 Reduced glutathione + 0.13541 GTP + 35.5403 Water + 0.079264 L-histidine + 0.2418 L-isoleucine + 0.0030965 potassium + 0.37539 L-leucine + 0.28544 L-lysine + 0.1278 L-methionine + 0.0030965 magnesium + 0.0030965 Mn2+ + 0.0030965 Menaquinone 8 + 0.0030965 Nicotinamide adenine dinucleotide + 0.0030965 Nicotinamide adenine dinucleotide phosphate + 0.010648 phosphatidylethanolamine (dioctadecanoyl, n-C18:0) + 0.010648 Phosphatidylethanolamine (14-methyl-hexadecanoyl, anteiso-C17) + 0.010648 Phosphatidylethanolamine (15-methyl-hexadecanoyl, iso-C17) + 0.010648 Phosphatidylglycerol (dioctadecanoyl, n-C18:0) + 0.010648 Phosphatidylglycerol (14-methyl-hexadecanoyl, anteiso-C17) + 0.010648 Phosphatidylglycerol (15-methyl-hexadecanoyl, iso-C17) + 0.15452 L-phenylalanine + 0.0030965 Protoheme + 0.18435 L-proline + Protein biosynthesis + 0.0030965 Putrescine + 0.0030965 Pyridoxal 5-phosphate + 0.0030965 Ubiquinone-8 + 0.0030965 Riboflavin + RNA transcription + 0.17946 L-serine + 0.0030965 Siroheme + 0.0030965 sulfate + 0.0030965 Spermidine + 0.001885 minor teichoic acid (acetylgalactosamine glucose phosphate, n=30) + 0.001806 teichuronic acid (GlcA + GalNac, 45 repeating unit) + 0.0030965 5,6,7,8-Tetrahydrofolate + 0.0030965 Thiamine diphosphate + 0.21107 L-threonine + 0.047202 L-tryptophan + 0.12068 L-tyrosine + 0.025011 Undecaprenyl diphosphate + 0.001806 UDP-D-glucuronate + 0.090832 UTP + 0.35223 L-valine + 0.0030965 Zinc → 0.025011 Peptidoglycan polymer (n-1 subunits) + 40 ADP + 0.0030965 apoprotein + Produced biomass + 0.0030965 Cobinamide + 0.0030965 5,6-Dimethylbenzimidazole + 40 proton + 39.9969 hydrogenphosphate + 0.48461 Diphosphate  (cytosol)